Valine, leucine and isoleucine degradation - Vibrio vulnificus MO6-24/O
KEGG pathway vvm00280
Organism: Vibrio vulnificus MO6-24/O (Prokaryotes > Bacteria > other Gammaproteobacteria > Vibrio)
Derived from the reference map by orthology, which does not show that the pathway is active here.
Only part of this genome's gene assignments is listed here.
Class: Metabolism > Amino acid metabolism

Leucine degradation, leucine => acetoacetate + acetyl-CoA (module M00036, partly present):
1. L-Leucine <=> 4-Methyl-2-oxopentanoate. L-Leucine + 2-Oxoglutarate <=> 4-Methyl-2-oxopentanoate + L-Glutamate (R01090, EC 2.6.1.42). Catalysed by branched-chain amino acid aminotransferase: VVMO6_00021.
2. 4-Methyl-2-oxopentanoate + Enzyme N6-(lipoyl)lysine => [Dihydrolipoyllysine-residue (2-methylpropanoyl)transferase] S-(3-methylbutanoyl)dihydrolipoyllysine. 4-Methyl-2-oxopentanoate + Thiamin diphosphate <=> 3-Methyl-1-hydroxybutyl-ThPP + CO2 (R07601, EC 1.2.4.4). Catalysed by 2-oxoisovalerate dehydrogenase E1 component subunit alpha: VVMO6_03938; 2-oxoisovalerate dehydrogenase E1 component subunit beta: VVMO6_03939. Then: 3-Methyl-1-hydroxybutyl-ThPP + Enzyme N6-(lipoyl)lysine <=> [Dihydrolipoyllysine-residue (2-methylpropanoyl)transferase] S-(3-methylbutanoyl)dihydrolipoyllysine + Thiamin diphosphate (R07602, EC 1.2.4.4). Catalysed by 2-oxoisovalerate dehydrogenase E1 component subunit alpha: VVMO6_03938; 2-oxoisovalerate dehydrogenase E1 component subunit beta: VVMO6_03939.
3. [Dihydrolipoyllysine-residue (2-methylpropanoyl)transferase] S-(3-methylbutanoyl)dihydrolipoyllysine => 3-Methylbutanoyl-CoA + Enzyme N6-(dihydrolipoyl)lysine. 3-Methylbutanoyl-CoA + Enzyme N6-(dihydrolipoyl)lysine <=> CoA + [Dihydrolipoyllysine-residue (2-methylpropanoyl)transferase] S-(3-methylbutanoyl)dihydrolipoyllysine (R04097, EC 2.3.1.168). Catalysed by 2-oxoisovalerate dehydrogenase E2 component (dihydrolipoyl transacylase): VVMO6_03940.
4. Enzyme N6-(dihydrolipoyl)lysine => Enzyme N6-(lipoyl)lysine. Enzyme N6-(dihydrolipoyl)lysine + NAD+ <=> Enzyme N6-(lipoyl)lysine + NADH + H+ (R07618, EC 1.8.1.4). Catalysed by dihydrolipoyl dehydrogenase: VVMO6_00534.
5. From the product of step 3: 3-Methylbutanoyl-CoA => 3-Methylcrotonyl-CoA. 3-Methylbutanoyl-CoA + FAD <=> 3-Methylcrotonyl-CoA + FADH2 (R04095, EC 1.3.8.4). Catalysed by isovaleryl-CoA dehydrogenase: VVMO6_03961.
6. 3-Methylcrotonyl-CoA => 3-Methylglutaconyl-CoA. ATP + 3-Methylcrotonyl-CoA + HCO3- <=> ADP + Orthophosphate + 3-Methylglutaconyl-CoA (R04138, EC 6.4.1.4). Catalysed by 3-methylcrotonyl-CoA carboxylase beta subunit: VVMO6_03962.
7. 3-Methylglutaconyl-CoA <=> (S)-3-Hydroxy-3-methylglutaryl-CoA. (S)-3-Hydroxy-3-methylglutaryl-CoA <=> 3-Methylglutaconyl-CoA + H2O (R02085, EC 4.2.1.18). Catalysed by methylglutaconyl-CoA hydratase: VVMO6_03963.
8. (S)-3-Hydroxy-3-methylglutaryl-CoA => Acetoacetate. (S)-3-Hydroxy-3-methylglutaryl-CoA <=> Acetyl-CoA + Acetoacetate (R01360, EC 4.1.3.4). Catalysed by hydroxymethylglutaryl-CoA lyase: VVMO6_03964.

Further reactions:
  3-Methyl-2-oxobutanoic acid + Thiamin diphosphate => 2-Methyl-1-hydroxypropyl-ThPP. 3-Methyl-2-oxobutanoic acid + Thiamin diphosphate <=> 2-Methyl-1-hydroxypropyl-ThPP + CO2 (R07599, EC 1.2.4.4). Catalysed by 2-oxoisovalerate dehydrogenase E1 component subunit alpha: VVMO6_03938; 2-oxoisovalerate dehydrogenase E1 component subunit beta: VVMO6_03939.
  2-Methyl-1-hydroxypropyl-ThPP + Enzyme N6-(lipoyl)lysine <=> [Dihydrolipoyllysine-residue (2-methylpropanoyl)transferase] S-(2-methylpropanoyl)dihydrolipoyllysine + Thiamin diphosphate (R07600, EC 1.2.4.4). Catalysed by 2-oxoisovalerate dehydrogenase E1 component subunit alpha: VVMO6_03938; 2-oxoisovalerate dehydrogenase E1 component subunit beta: VVMO6_03939.
  (S)-3-Methyl-2-oxopentanoic acid + Thiamin diphosphate => 2-Methyl-1-hydroxybutyl-ThPP. (S)-3-Methyl-2-oxopentanoic acid + Thiamin diphosphate <=> 2-Methyl-1-hydroxybutyl-ThPP + CO2 (R07603, EC 1.2.4.4). Catalysed by 2-oxoisovalerate dehydrogenase E1 component subunit alpha: VVMO6_03938; 2-oxoisovalerate dehydrogenase E1 component subunit beta: VVMO6_03939.
  Enzyme N6-(lipoyl)lysine + 2-Methyl-1-hydroxybutyl-ThPP => [Dihydrolipoyllysine-residue (2-methylpropanoyl)transferase] S-(2-methylbutanoyl)dihydrolipoyllysine + Thiamin diphosphate. 2-Methyl-1-hydroxybutyl-ThPP + Enzyme N6-(lipoyl)lysine <=> [Dihydrolipoyllysine-residue (2-methylpropanoyl)transferase] S-(2-methylbutanoyl)dihydrolipoyllysine + Thiamin diphosphate (R07604, EC 1.2.4.4). Catalysed by 2-oxoisovalerate dehydrogenase E1 component subunit alpha: VVMO6_03938; 2-oxoisovalerate dehydrogenase E1 component subunit beta: VVMO6_03939.
  [Dihydrolipoyllysine-residue (2-methylpropanoyl)transferase] S-(2-methylbutanoyl)dihydrolipoyllysine => (S)-2-Methylbutanoyl-CoA + Enzyme N6-(dihydrolipoyl)lysine. (S)-2-Methylbutanoyl-CoA + Enzyme N6-(dihydrolipoyl)lysine <=> CoA + [Dihydrolipoyllysine-residue (2-methylpropanoyl)transferase] S-(2-methylbutanoyl)dihydrolipoyllysine (R03174, EC 2.3.1.168). Catalysed by 2-oxoisovalerate dehydrogenase E2 component (dihydrolipoyl transacylase): VVMO6_03940.
  2-Methylbut-2-enoyl-CoA => (2S,3S)-3-Hydroxy-2-methylbutanoyl-CoA. (2S,3S)-3-Hydroxy-2-methylbutanoyl-CoA <=> 2-Methylbut-2-enoyl-CoA + H2O (R04204, EC 4.2.1.17). Catalysed by 3-hydroxyacyl-CoA dehydrogenase / enoyl-CoA hydratase / 3-hydroxybutyryl-CoA epimerase: VVMO6_00859; 3-hydroxyacyl-CoA dehydrogenase / enoyl-CoA hydratase / 3-hydroxybutyryl-CoA epimerase / enoyl-CoA isomerase: VVMO6_02953.
  (2S,3S)-3-Hydroxy-2-methylbutanoyl-CoA <=> 2-Methylacetoacetyl-CoA. (2S,3S)-3-Hydroxy-2-methylbutanoyl-CoA + NAD+ <=> 2-Methylacetoacetyl-CoA + NADH + H+ (R04203, EC 1.1.1.35). Catalysed by 3-hydroxyacyl-CoA dehydrogenase / enoyl-CoA hydratase / 3-hydroxybutyryl-CoA epimerase: VVMO6_00859; 3-hydroxyacyl-CoA dehydrogenase / enoyl-CoA hydratase / 3-hydroxybutyryl-CoA epimerase / enoyl-CoA isomerase: VVMO6_02953.
  2-Methylacetoacetyl-CoA => Propanoyl-CoA + Acetyl-CoA. Propanoyl-CoA + Acetyl-CoA <=> CoA + 2-Methylacetoacetyl-CoA (R00927, EC 2.3.1.16). Catalysed by acetyl-CoA acyltransferase: VVMO6_00858, VVMO6_02954.
  Acetyl-CoA <=> Acetoacetyl-CoA. 2 Acetyl-CoA <=> CoA + Acetoacetyl-CoA (R00238, EC 2.3.1.16, 2.3.1.9). Catalysed by acetyl-CoA C-acetyltransferase: VVMO6_03959, VVMO6_04114; acetyl-CoA acyltransferase: VVMO6_00858, VVMO6_02954.
  [Dihydrolipoyllysine-residue (2-methylpropanoyl)transferase] S-(2-methylpropanoyl)dihydrolipoyllysine => 2-Methylpropanoyl-CoA + Enzyme N6-(dihydrolipoyl)lysine. 2-Methylpropanoyl-CoA + Enzyme N6-(dihydrolipoyl)lysine <=> CoA + [Dihydrolipoyllysine-residue (2-methylpropanoyl)transferase] S-(2-methylpropanoyl)dihydrolipoyllysine (R02662, EC 2.3.1.168). Catalysed by 2-oxoisovalerate dehydrogenase E2 component (dihydrolipoyl transacylase): VVMO6_03940.
  2-Methylprop-2-enoyl-CoA => (S)-3-Hydroxyisobutyryl-CoA. 2-Methylprop-2-enoyl-CoA + H2O <=> (S)-3-Hydroxyisobutyryl-CoA (R04224, EC 4.2.1.17). Catalysed by 3-hydroxyacyl-CoA dehydrogenase / enoyl-CoA hydratase / 3-hydroxybutyryl-CoA epimerase: VVMO6_00859; 3-hydroxyacyl-CoA dehydrogenase / enoyl-CoA hydratase / 3-hydroxybutyryl-CoA epimerase / enoyl-CoA isomerase: VVMO6_02953.
  (S)-3-Hydroxyisobutyrate <=> (S)-Methylmalonate semialdehyde. (S)-3-Hydroxyisobutyrate + NAD+ <=> (S)-Methylmalonate semialdehyde + NADH + H+ (R05066, EC 1.1.1.31). Catalysed by 3-hydroxyisobutyrate dehydrogenase: VVMO6_03403, VVMO6_03954.
  3-Methylcrotonyl-CoA <=> 3-Hydroxyisovaleryl-CoA. 3-Hydroxyisovaleryl-CoA <=> 3-Methylcrotonyl-CoA + H2O (R04137, EC 4.2.1.17). Catalysed by 3-hydroxyacyl-CoA dehydrogenase / enoyl-CoA hydratase / 3-hydroxybutyryl-CoA epimerase: VVMO6_00859; 3-hydroxyacyl-CoA dehydrogenase / enoyl-CoA hydratase / 3-hydroxybutyryl-CoA epimerase / enoyl-CoA isomerase: VVMO6_02953.
  Acetoacetate => Acetoacetyl-CoA. ATP + Acetoacetate + CoA <=> AMP + Diphosphate + Acetoacetyl-CoA (R01357, EC 6.2.1.16). Catalysed by acetoacetyl-CoA synthetase: VVMO6_03926.
  L-Valine <=> 3-Methyl-2-oxobutanoic acid. L-Valine + 2-Oxoglutarate <=> 3-Methyl-2-oxobutanoic acid + L-Glutamate (R01214, EC 2.6.1.42). Catalysed by branched-chain amino acid aminotransferase: VVMO6_00021.
  2-Methyl-3-oxopropanoate => Propanoyl-CoA. 2-Methyl-3-oxopropanoate + CoA + NAD+ <=> Propanoyl-CoA + CO2 + NADH + H+ (R00922, EC 1.2.1.27). Catalysed by malonate-semialdehyde dehydrogenase (acetylating) / methylmalonate-semialdehyde dehydrogenase: VVMO6_03958.
  L-Isoleucine <=> (S)-3-Methyl-2-oxopentanoic acid. L-Isoleucine + 2-Oxoglutarate <=> (S)-3-Methyl-2-oxopentanoic acid + L-Glutamate (R02199, EC 2.6.1.42). Catalysed by branched-chain amino acid aminotransferase: VVMO6_00021.
